AGORA2 Pseudomonas stutzeri SDM LAC: Heme synthesis
Organism: Pseudomonas stutzeri SDM LAC
8 reactions and 7 genes.
Reactions are grouped by the subsystem they have in other AGORA2 strains.

1. Ferrochelatase, Cytosol (FCLTc)
   Fe2+ + Protoporphyrin -> 2 H+ + Protoheme  (cytoplasm)
   Genes: PSTU_RS0100130

2. glutamate-1-semialdehyde aminotransferase (G1SAT), EC 5.4.3.8
   L-Glutamate 1-semialdehyde <-> 5-Amino-4-oxopentanoate  (cytoplasm)
   Genes: PSTU_RS0105570

3. Porphobilinogen Synthase (PPBNGS), EC 4.2.1.24
   2 5-Amino-4-oxopentanoate -> 2 H2O + H+ + Porphobilinogen  (cytoplasm)
   Genes: PSTU_RS0112040

4. Hydroxymethylbilane Synthase (HMBS), EC 2.5.1.61, 4.3.1.8
   H2O + 4 Porphobilinogen -> Hydroxymethylbilane + 4 Ammonium  (cytoplasm)
   Genes: PSTU_RS0111965

5. Uroporphyrinogen-Iii Synthase (UPP3S), EC 4.2.1.75
   Hydroxymethylbilane -> H2O + Uroporphyrinogen III  (cytoplasm)
   Genes: PSTU_RS0111970

6. Uroporphyrinogen Decarboxylase (Uroporphyrinogen Iii) (UPPDC1), EC 4.1.1.37
   4 H+ + Uroporphyrinogen III -> 4 CO2 + Coproporphyrinogen III  (cytoplasm)
   Genes: PSTU_RS0112160

7. Coproporphyrinogen Oxidase (O2 Required) (CPPPGO), EC 1.3.3.3
   Coproporphyrinogen III + 2 H+ + O2 -> 2 CO2 + 2 H2O + Protoporphyrinogen IX  (cytoplasm)
   Genes: PSTU_RS0113065

8. uroporphyrinogen decarboxylase (uroporphyrinogen I) (UPPDC2b), EC 4.1.1.37
   UroporphyrinogenI + 4 H+ -> 4 CO2 + Coproporphyrinogen I  (cytoplasm)
   Genes: PSTU_RS0112160